One subsystem of 1056 (emmaatlls/git_repository_emma), a genome-scale metabolic model of an organism or community that the file does not name: 20 reactions and 8 genes.
The model file names no subsystems; reactions are grouped by the subsystem or pathway that their identifiers have in BiGG, VMH, KEGG or MetaCyc, so a group may be only a fragment of its pathway.

1. Betaine-aldehyde dehydrogenase, EC 1.2.1.8
   Betaine aldehyde + H2O + NADP+ => Glycine betaine + 2 H+ + NADPH  (cytosol)
   Genes: LGNGDG_02641
   Rhea 30067, 30068; KEGG R02566; MetaNetX MNXR96238

2. CHOLINE-SULFATASE-RXN, EC 3.1.6.6
   Choline sulfate + H2O => Choline + H+ + Sulfate  (cytosol)
   Rhea 20820, 20821; KEGG R01028; MetaNetX MNXR96704

3. Creatinase
   Creatine cytosol + H2O => Sarcosine + Urea  (cytosol)

4. Dimethylglycine dehydrogenase
   N,N-Dimethylglycine + H2O + NAD+ <=> Formaldehyde + H+ + NADH + Sarcosine  (cytosol)
   Genes: LGNGDG_02048

5. Sarcosine oxidase  tetrahydrofolate dependent
   O2 + Sarcosine + 5,6,7,8-Tetrahydrofolate => Glycine + Hydrogen peroxide + 5,10-Methylenetetrahydrofolate  (cytosol)
   Genes: LGNGDG_00199

6. Carnitine 3 dehydrogenase
   L-Carnitine + NAD+ => 3 dehydrocarnitine + H+ + NADH  (cytosol)

7. 3 oxoacid CoA transferase  Succinyl CoA dehydrocarnitine
   3 dehydrocarnitine + Succinyl-CoA => 3 dehydrocarnitine coenzyme A + Succinate  (cytosol)

8. Glycine betaine CoA C acetyltransferase
   CoA + 3 dehydrocarnitine coenzyme A <=> Acetyl-CoA + Glycine betaine coenzyme A  (cytosol)
   Genes: LGNGDG_00130 or LGNGDG_02778 or LGNGDG_03934

9. Glycine betaine CoA thioesterase
   Glycine betaine coenzyme A + H2O => CoA + Glycine betaine + H+  (cytosol)

10. Gamma glutamyl delta amino valeric acid hydrolase
   Gamma glutamyl gamma delta Aminovalerate acid + H2O => 5-Aminopentanoate + L-Glutamate  (cytosol)
   Genes: LGNGDG_02022

11. Gamma glutamyl cadaverine synthase
   1,5-Diaminopentane + ATP + L-Glutamate => ADP + Gamma glutamyl cadaverine synthase + H+ + Phosphate  (cytosol)

12. Gamma glutamyl cadaverine oxidase
   Gamma glutamyl cadaverine synthase + H2O + O2 => Gamma glutamyl delta Aminopentanal + Hydrogen peroxide + Ammonium  (cytosol)
   Genes: LGNGDG_02331

13. Gamma glutamyl delta aminovalerate dehydrogenase
   Gamma glutamyl delta Aminopentanal + H2O + NAD+ <=> Gamma glutamyl gamma delta Aminovalerate acid + 2 H+ + NADH  (cytosol)
   Genes: LGNGDG_02641

14. Gamma glutamyl diaminopropane synthase
   1 3 Diaminopropane + ATP + L-Glutamate => ADP + Gamma glutamyl diaminopropane + H+ + Phosphate  (cytosol)

15. Gamma glutamyl diaminopropane oxidase
   Gamma glutamyl diaminopropane + H2O + O2 => Gamma glutamyl beta Aminopropion aldehyde + Hydrogen peroxide + Ammonium  (cytosol)
   Genes: LGNGDG_02331

16. Gamma glutamyl beta aminopropionate dehydrogenase
   Gamma glutamyl beta Aminopropion aldehyde + H2O + NAD+ <=> Gamma glutamyl gamma beta Aminopropionate + 2 H+ + NADH  (cytosol)
   Genes: LGNGDG_02641

17. Gamma glutamyl beta aminopropionic acid hydrolase
   Gamma glutamyl gamma beta Aminopropionate + H2O => Beta-Alanine + L-Glutamate  (cytosol)
   Genes: LGNGDG_02022

18. Gamma glutamyl spermidine synthase
   ATP + L-Glutamate + Spermidine => ADP + Gamma glutamyl spermidine + H+ + Phosphate  (cytosol)

19. Gamma glutamyl spermidine oxidase
   Gamma glutamyl spermidine + H2O + O2 => 1 3 Diaminopropane + Gamma-glutamyl-gamma-butyraldehyde + Hydrogen peroxide  (cytosol)
   Genes: LGNGDG_02331

20. Gamma glutamyl gamma aminobutyric acid dehydrogenase
   Gamma-glutamyl-gamma-butyraldehyde + H2O + NAD+ <=> Gamma-glutamyl-gamma aminobutyric acid + 2 H+ + NADH  (cytosol)
   Genes: LGNGDG_02641

Genes: LGNGDG_02641, LGNGDG_02048, LGNGDG_02022, LGNGDG_02331, LGNGDG_00130, LGNGDG_02778, LGNGDG_03934, LGNGDG_00199

Subsystem: Alternate Carbon and Nitrogen source, Amines and Polyamines Metabolism